AGORA2 Streptococcus agalactiae GB00955: CoA synthesis
Organism: Streptococcus agalactiae GB00955
10 reactions and 11 genes.

reaction | equation | compartment | EC | gene rule | PMID
2DHPL: 2 dehydropantoate formaldehyde lyase 3 methyl 2 oxobutanoate forming | 2-Dehydropantoate ⇌ 3-methyl-2-oxobutanoate + formaldehyde | cytosol | - | SAG0369_RS113920 | -
ACPS1: acyl-carrier protein synthase | apoprotein + CoA → acyl carrier protein + H+ + adenosine 3,5-bismonophosphate(4-) | cytosol | 2.7.8.7 | SAG0369_RS117025 or (WP_000448264.1 or SAG0369_RS117100) | -
DPR: 2-dehydropantoate 2-reductase | 2-Dehydropantoate + H+ + NADPH → NADP+ + (R)-Pantoate | cytosol | 1.1.1.169 | 1154960.3.374.peg | -
PNTK: Pantothenate Kinase | ATP + (R)-Pantothenate → D-4-Phosphopantothenate + ADP + H+ | cytosol | 2.7.1.33 | 1154960.3.99_7.peg | -
PPNCL3: Phosphopantothenate-Cysteine Ligase | D-4-Phosphopantothenate + ATP + L-cysteine → N-((R)-4-Phosphopantothenoyl)-L-cysteine + AMP + H+ + Diphosphate | cytosol | 6.3.2.-, 6.3.2.5 | SAG0369_RS112415 | -
PPCDC: Phosphopantothenoylcysteine Decarboxylase | N-((R)-4-Phosphopantothenoyl)-L-cysteine + H+ → CO2 + Pantetheine 4-phosphate | cytosol | 4.1.1.36 | 1154960.3.1724.peg | -
PTPAT: Phosphopantetheine Adenylyltransferase (Ec 2.7.7.3) | ATP + H+ + Pantetheine 4-phosphate → Dephospho-CoA + Diphosphate | cytosol | - | 1154960.3.2015_15.peg | -
DPCOAK: Dephospho Coenzyme A Kinase | ATP + Dephospho-CoA → ADP + CoA + H+ | cytosol | 2.7.1.24 | 1154960.3.551_12.peg | -
r0578: ATP:Pantothenate 4-Phosphotransferase | ATP + pantetheine ⇌ ADP + H+ + Pantetheine 4-phosphate | cytosol | 2.7.1.33 | 1154960.3.99_7.peg | -
r0671: (R)-4-Phosphopantothenate:L-Cysteine Ligase Ec:6.3.2.5 | D-4-Phosphopantothenate + CTP + L-cysteine → N-((R)-4-Phosphopantothenoyl)-L-cysteine + CMP + H+ + Diphosphate | cytosol | 6.3.2.5 | 1154960.3.1725.peg | -

Genes: SAG0369_RS113920, SAG0369_RS117025, WP_000448264.1, SAG0369_RS117100, 1154960.3.551_12.peg, 1154960.3.374.peg, 1154960.3.99_7.peg, 1154960.3.1724.peg, SAG0369_RS112415, 1154960.3.2015_15.peg, 1154960.3.1725.peg